Transport reactions in Homo sapiens (part 19 of 20)
Subsystem of blankName (saracardoso/Metabolic_Models), a genome-scale metabolic model of Homo sapiens. It holds 4034 reactions and 586 genes.

reaction | equation | compartment | EC | gene rule | PMID
Transport of L-Oleoylcarnitine | octadecenoylcarnitine(5) [extracellular] <=> octadecenoylcarnitine(5) [cytosol] | several | - | - | -
Transport of O-Octadecanoyl-R-Carnitine | Na+ [cytosol] + stearoylcarnitine [cytosol] => Na+ [extracellular] + stearoylcarnitine [extracellular] | several | - | SLC22A5 | - Closed in the default model.
Transport of O-Octadecanoyl-R-Carnitine | stearoylcarnitine [extracellular] <=> stearoylcarnitine [cytosol] | several | - | - | -
Transport of Palmitoleoyl-Carnitine | Na+ [cytosol] + palmitoleoyl-carnitine [cytosol] => Na+ [extracellular] + palmitoleoyl-carnitine [extracellular] | several | - | SLC22A5 | - Closed in the default model.
Transport of Palmitoleoyl-Carnitine | palmitoleoyl-carnitine [extracellular] <=> palmitoleoyl-carnitine [cytosol] | several | - | - | -
Transport of Elaidic Carnitine, Sodium Symport | (9E)-octadecenoylcarnitine [cytosol] + Na+ [cytosol] <=> Na+ [extracellular] + (9E)-octadecenoylcarnitine [extracellular] | several | 3.1.1.4 | - | -
Transport of Elaidic Carnitine | (9E)-octadecenoylcarnitine [extracellular] => (9E)-octadecenoylcarnitine [cytosol] | several | - | - | - Closed in the default model.
Transport of Elaidic Carnitine by Diffusion | (9E)-octadecenoylcarnitine [cytosol] => (9E)-octadecenoylcarnitine [extracellular] | several | - | - | - Closed in the default model.
Transport of Tetradecanoyl Carnitine, Sodium Symport | Na+ [cytosol] + tetradecenoylcarnitine(5) [cytosol] <=> Na+ [extracellular] + tetradecenoylcarnitine(5) [extracellular] | several | 3.1.1.4 | - | -
Transport of Tetradecanoyl Carnitine | tetradecenoylcarnitine(5) [extracellular] => tetradecenoylcarnitine(5) [cytosol] | several | - | - | - Closed in the default model.
Transport of 12-Hydroperoxyeicosa-5, 8, 10, 14-Tetraenoate, by FATP | 12(S)-HPETE [cytosol] + ATP [cytosol] + H2O [cytosol] => 12(S)-HPETE [extracellular] + ADP [cytosol] + H+ [cytosol] + Pi [cytosol] | several | 3.1.1.4 | - | 9831619, 5555776, 23104810 Closed in the default model.
Transport of 12-Hydroperoxyeicosa-5, 8, 10, 14-Tetraenoate, by Diffusion | 12(S)-HPETE [extracellular] => 12(S)-HPETE [cytosol] | several | - | - | 17494091, 17164132, 8593700
Transport of 15(S)-HPETE, Active Transport | 15(S)-HPETE [cytosol] + ATP [cytosol] + H2O [cytosol] => ADP [cytosol] + H+ [cytosol] + Pi [cytosol] + 15(S)-HPETE [extracellular] | several | 3.1.1.4 | - | 23104810 Closed in the default model.
Transport of 15(S)-HPETE, Diffusion | 15(S)-HPETE [extracellular] => 15(S)-HPETE [cytosol] | several | - | - | 17494091, 17164132, 8593700
Transport of 5-Amino-4-Oxopentanoate, Proton Symport | 5-aminolevulinate [cytosol] + 2 H+ [cytosol] <=> 2 H+ [extracellular] + 5-aminolevulinate [extracellular] | several | 3.1.1.4 | - | 11752223
5-Aminolevulinate Transport in via Proton Symport | H+ [extracellular] + 5-aminolevulinate [extracellular] => 5-aminolevulinate [cytosol] + H+ [cytosol] | several | - | - | 21749716 Closed in the default model.
Transport of 11, 12-EET, FATP | 11,12-EET [cytosol] + ATP [cytosol] + H2O [cytosol] => ADP [cytosol] + H+ [cytosol] + Pi [cytosol] + 11,12-EET [extracellular] | several | - | - | 23104810
Transport of 11, 12-EET, Diffusion | 11,12-EET [extracellular] => 11,12-EET [cytosol] | several | - | - | 17494091, 17164132, 8593700 Closed in the default model.
Transport of 14, 15-EET, Active Transport | 14,15-EET [cytosol] + ATP [cytosol] + H2O [cytosol] => ADP [cytosol] + H+ [cytosol] + Pi [cytosol] + 14,15-EET [extracellular] | several | - | - | 9831619, 5555776, 23104810
Transport of 14, 15-EET, Diffusion | 14,15-EET [extracellular] => 14,15-EET [cytosol] | several | - | - | 17494091, 17164132, 8593700 Closed in the default model.
Transport of 12S-HHT, FATP | 12(S)-HHT [cytosol] + ATP [cytosol] + H2O [cytosol] => ADP [cytosol] + H+ [cytosol] + Pi [cytosol] + 12(S)-HHT [extracellular] | several | - | - | 24653705, 9831619, 5555776, 23104810
Transport of 12S-HHT by Diffusion | 12(S)-HHT [extracellular] => 12(S)-HHT [cytosol] | several | - | - | 17494091, 17164132, 8593700 Closed in the default model.
Transport of 15-Hydroxy- (8Z, 11Z, 13E)-Eicosatrienoate, Active Transport | 15(S)-HETrE [cytosol] + ATP [cytosol] + H2O [cytosol] => ADP [cytosol] + H+ [cytosol] + Pi [cytosol] + 15(S)-HETrE [extracellular] | several | - | - | 24653705, 9831619, 5555776, 23104810 Closed in the default model.
Transport of 15-Hydroxy- (8Z, 11Z, 13E)-Eicosatrienoate, Active | ATP [cytosol] + H2O [cytosol] + 15(S)-HETrE [extracellular] => 15(S)-HETrE [cytosol] + ADP [cytosol] + H+ [cytosol] + Pi [cytosol] | several | - | SLC27A5 or SLC27A6 or SLC27A1 or SLC27A2 or SLC27A3 or SLC27A4 | 16868315, 17901542, 16357361, 17495600
Transport of 15(S)-HEPE, Active Transport | 15(S)-HEPE [cytosol] + ATP [cytosol] + H2O [cytosol] => ADP [cytosol] + H+ [cytosol] + Pi [cytosol] + 15(S)-HEPE [extracellular] | several | - | - | 24653705, 9831619, 5555776, 23104810 Closed in the default model.
Transport of 15(S)-HEPE, Diffusion | 15(S)-HEPE [extracellular] => 15(S)-HEPE [cytosol] | several | - | - | 17494091, 17164132, 8593700
Transport of 14, 15-DIHETE, Active Transport | 14,15-DiHETE [cytosol] + ATP [cytosol] + H2O [cytosol] => ADP [cytosol] + H+ [cytosol] + Pi [cytosol] + 14,15-DiHETE [extracellular] | several | - | - | 24653705, 9831619, 5555776, 23104810 Closed in the default model.
Transport of 14, 15-DIHETE, Diffusion | 14,15-DiHETE [extracellular] => 14,15-DiHETE [cytosol] | several | - | - | 17494091, 17164132, 8593700
Malonate Transport, Antiport with Chloride | chloride [extracellular] + malonate [cytosol] => chloride [cytosol] + malonate [extracellular] | several | - | - | 3627105 Closed in the default model.
Secretion of P-Cresol Sulfate | P-Cresol Sulfate [cytosol] => P-Cresol Sulfate [extracellular] | several | - | - | 21343587 Closed in the default model.
Uptake of P-Cresol Sulfate | P-Cresol Sulfate [extracellular] => P-Cresol Sulfate [cytosol] | several | - | - | 21343587 Closed in the default model.
3-Hydroxycinnamic Acid Uptake | 3-Hydroxycinnamic Acid [extracellular] => 3-Hydroxycinnamic Acid [cytosol] | several | - | - | 12904817 Closed in the default model.
3-Hydroxycinanmic Acid Secretion | 3-Hydroxycinnamic Acid [cytosol] => 3-Hydroxycinnamic Acid [extracellular] | several | - | - | 12904817 Closed in the default model.
3-Hydroxyphenylpropionic Acid Uptake | 3-Hydroxyphenylpropionic Acid (3-Hppa) [extracellular] => 3-Hydroxyphenylpropionic Acid (3-Hppa) [cytosol] | several | - | - | 12904817, 12663291 Closed in the default model.
3-Hydroxyphenylpropionic Acid Secretion | 3-Hydroxyphenylpropionic Acid (3-Hppa) [cytosol] => 3-Hydroxyphenylpropionic Acid (3-Hppa) [extracellular] | several | - | - | 12904817, 12663291 Closed in the default model.
Transport of L-Normetanephrine | normetanephrine [extracellular] <=> normetanephrine [cytosol] | several | - | - | 24870542
L-Normetanephrine Seceretion via Secretory Vesicle (ATP Driven) | 2 ATP [cytosol] + 2 H2O [cytosol] + 3 normetanephrine [cytosol] => 2 ADP [cytosol] + 2 H+ [cytosol] + 2 Pi [cytosol] + 3 normetanephrine [extracellular] | several | - | - | 21749716 Closed in the default model.
N-Acetylneuraminate Proton Symport | H+ [extracellular] + N-acetylneuraminate [extracellular] => H+ [cytosol] + N-acetylneuraminate [cytosol] | several | 3.1.4.12 | - | 21749716 Closed in the default model.
N-Acetylneuraminate Export | N-acetylneuraminate [cytosol] => N-acetylneuraminate [extracellular] | several | - | - | 25901891
Transport of 1-Phosphatidyl-1D-Myo-Inositol | PI pool [cytosol] => PI pool [extracellular] | several | - | - | 8145081 Closed in the default model.
Transport of 1-Phosphatidyl-1D-Myo-Inositol, Vescicular | PI pool [extracellular] => PI pool [cytosol] | several | 3.6.3.44, 3.6.3.1 | - | 10856719
Transport of 1-Palmitoylglycerophosphoinositol | 1-Palmitoylglycerophosphoinositol [cytosol] => 1-Palmitoylglycerophosphoinositol [extracellular] | several | - | - | 8145081 Closed in the default model.
Transport of 1-Palmitoylglycerophosphoinositol, Vescicular | 1-Palmitoylglycerophosphoinositol [extracellular] => 1-Palmitoylglycerophosphoinositol [cytosol] | several | - | - | 10856719 Closed in the default model.
Transport of 1-Arachidonoylglycerophosphoinositol | 1-Arachidonoylglycerophosphoinositol [cytosol] => 1-Arachidonoylglycerophosphoinositol [extracellular] | several | - | - | 8145081 Closed in the default model.
Transport of 1-Arachidonoylglycerophosphoinositol, Vescicular | 1-Arachidonoylglycerophosphoinositol [extracellular] => 1-Arachidonoylglycerophosphoinositol [cytosol] | several | - | - | 10856719 Closed in the default model.
Transport of 1-Stearoylglycerophosphoinositol | 1-Stearoylglycerophosphoinositol [cytosol] => 1-Stearoylglycerophosphoinositol [extracellular] | several | - | - | 8145081 Closed in the default model.
Transport of 1-Stearoylglycerophosphoinositol, Vescicular | 1-Stearoylglycerophosphoinositol [extracellular] => 1-Stearoylglycerophosphoinositol [cytosol] | several | - | - | 10856719 Closed in the default model.
Transport of 1-Docosahexenoylglycerophosphocholine (Delta 4, 7, 10, 13, 16, 19), Sn1-Lpc (22:6) | ATP [cytosol] + H2O [cytosol] + 1-Docosahexenoylglycerophosphocholine (Delta 4, 7, 10, 13, 16, 19), Sn1-Lpc (22:6) [cytosol] => ADP [cytosol] + H+ [cytosol] + Pi [cytosol] + 1-Docosahexenoylglycerophosphocholine (Delta 4, 7, 10, 13, 16, 19), Sn1-Lpc (22:6) [extracellular] | several | 3.6.3.44, 3.6.3.1 | ABCB4 or ATP8B1 or ATP8B2 or ABCA1 or ATP10A | 9070263, 11355874, 25947375 Closed in the default model.
Transport of 1-Docosahexenoylglycerophosphocholine (Delta 4, 7, 10, 13, 16, 19), Sn1-Lpc (22:6), Vescicular | 1-Docosahexenoylglycerophosphocholine (Delta 4, 7, 10, 13, 16, 19), Sn1-Lpc (22:6) [extracellular] => 1-Docosahexenoylglycerophosphocholine (Delta 4, 7, 10, 13, 16, 19), Sn1-Lpc (22:6) [cytosol] | several | 3.6.3.44, 3.6.3.1 | - | 10856719 Closed in the default model.
Transport of 2-Linoleoylglycerophosphocholine | ATP [cytosol] + H2O [cytosol] + 2-Linoleoylglycerophosphocholine [cytosol] => ADP [cytosol] + H+ [cytosol] + Pi [cytosol] + 2-Linoleoylglycerophosphocholine [extracellular] | several | 3.6.3.44, 3.6.3.1 | ABCB4 or ATP8B1 or ATP8B2 or ABCA1 or ATP10A | 9070263, 11355874, 25947375 Closed in the default model.
Transport of 2-Linoleoylglycerophosphocholine, Vescicular | 2-Linoleoylglycerophosphocholine [extracellular] => 2-Linoleoylglycerophosphocholine [cytosol] | several | - | - | 10856719 Closed in the default model.
Transport of 2-Oleoylglycerophosphocholine | ATP [cytosol] + H2O [cytosol] + 2-Oleoylglycerophosphocholine [cytosol] => ADP [cytosol] + H+ [cytosol] + Pi [cytosol] + 2-Oleoylglycerophosphocholine [extracellular] | several | 3.6.3.44, 3.6.3.1 | ABCB4 or ATP8B1 or ATP8B2 or ABCA1 or ATP10A | 9070263, 11355874, 25947375 Closed in the default model.
Transport of 2-Oleoylglycerophosphocholine, Vescicular | 2-Oleoylglycerophosphocholine [extracellular] => 2-Oleoylglycerophosphocholine [cytosol] | several | - | - | 10856719 Closed in the default model.
Transport of 2-Stearoylglycerophosphocholine | ATP [cytosol] + H2O [cytosol] + 2-Stearoylglycerophosphocholine [cytosol] => ADP [cytosol] + H+ [cytosol] + Pi [cytosol] + 2-Stearoylglycerophosphocholine [extracellular] | several | 3.6.3.44, 3.6.3.1 | ABCB4 or ATP8B1 or ATP8B2 or ABCA1 or ATP10A | 9070263, 11355874, 25947375 Closed in the default model.
Transport of 2-Stearoylglycerophosphocholine, Vescicular | 2-Stearoylglycerophosphocholine [extracellular] => 2-Stearoylglycerophosphocholine [cytosol] | several | - | - | 10856719 Closed in the default model.
Transport of 1-Arachidonoyl-Glycero-3-Phosphocholine | ATP [cytosol] + H2O [cytosol] + 1-Arachidonoyl-Glycero-3-Phosphocholine [cytosol] => ADP [cytosol] + H+ [cytosol] + Pi [cytosol] + 1-Arachidonoyl-Glycero-3-Phosphocholine [extracellular] | several | 3.6.3.44, 3.6.3.1 | ABCB4 or ATP8B1 or ATP8B2 or ABCA1 or ATP10A | 9070263, 11355874, 25947375 Closed in the default model.
Transport of 1-Arachidonoyl-Glycero-3-Phosphocholine, Vescicular | 1-Arachidonoyl-Glycero-3-Phosphocholine [extracellular] => 1-Arachidonoyl-Glycero-3-Phosphocholine [cytosol] | several | - | - | 10856719 Closed in the default model.
Transport of 1-Docosahexaenoylglycerophosphocholine | ATP [cytosol] + H2O [cytosol] + 1-Docosahexaenoylglycerophosphocholine [cytosol] => ADP [cytosol] + H+ [cytosol] + Pi [cytosol] + 1-Docosahexaenoylglycerophosphocholine [extracellular] | several | 3.6.3.44, 3.6.3.1 | ABCB4 or ATP8B1 or ATP8B2 or ABCA1 or ATP10A | 9070263, 11355874, 25947375 Closed in the default model.
Transport of 1-Docosahexaenoylglycerophosphocholine, Vescicular | 1-Docosahexaenoylglycerophosphocholine [extracellular] => 1-Docosahexaenoylglycerophosphocholine [cytosol] | several | - | - | 10856719 Closed in the default model.
Transport of 1-Eicosadienoylglycerophosphocholine (Delta 11, 14) | ATP [cytosol] + H2O [cytosol] + 1-Eicosadienoylglycerophosphocholine (Delta 11,14) [cytosol] => ADP [cytosol] + H+ [cytosol] + Pi [cytosol] + 1-Eicosadienoylglycerophosphocholine (Delta 11,14) [extracellular] | several | 3.6.3.44, 3.6.3.1 | ABCB4 or ATP8B1 or ATP8B2 or ABCA1 or ATP10A | 9070263, 11355874, 25947375 Closed in the default model.
Transport of 1-Eicosadienoylglycerophosphocholine (Delta 11, 14), Vescicular | 1-Eicosadienoylglycerophosphocholine (Delta 11,14) [extracellular] => 1-Eicosadienoylglycerophosphocholine (Delta 11,14) [cytosol] | several | - | - | 10856719 Closed in the default model.
Transport of 1-Eicosatrienoylglycerophosphocholine (Delta 11, 14, 17) | ATP [cytosol] + H2O [cytosol] + 1-Eicosatrienoylglycerophosphocholine (Delta 11, 14, 17) [cytosol] => ADP [cytosol] + H+ [cytosol] + Pi [cytosol] + 1-Eicosatrienoylglycerophosphocholine (Delta 11, 14, 17) [extracellular] | several | 3.6.3.44, 3.6.3.1 | ABCB4 or ATP8B1 or ATP8B2 or ABCA1 or ATP10A | 9070263, 11355874, 25947375 Closed in the default model.
Transport of 1-Eicosatrienoylglycerophosphocholine (Delta 11, 14, 17), Vescicular | 1-Eicosatrienoylglycerophosphocholine (Delta 11, 14, 17) [extracellular] => 1-Eicosatrienoylglycerophosphocholine (Delta 11, 14, 17) [cytosol] | several | - | - | 10856719 Closed in the default model.
Transport of 1-Heptadecanoylglycerophosphocholine | ATP [cytosol] + H2O [cytosol] + 1-Heptadecanoylglycerophosphocholine [cytosol] => ADP [cytosol] + H+ [cytosol] + Pi [cytosol] + 1-Heptadecanoylglycerophosphocholine [extracellular] | several | 3.6.3.44, 3.6.3.1 | ABCB4 or ATP8B1 or ATP8B2 or ABCA1 or ATP10A | 9070263, 11355874, 25947375 Closed in the default model.
Transport of 1-Heptadecanoylglycerophosphocholine, Vescicular | 1-Heptadecanoylglycerophosphocholine [extracellular] => 1-Heptadecanoylglycerophosphocholine [cytosol] | several | - | - | 10856719 Closed in the default model.
Transport of 1-Linoleoylglycerophosphocholine (Delta 9, 12) | ATP [cytosol] + H2O [cytosol] + 1-Linoleoylglycerophosphocholine (Delta 9,12) [cytosol] => ADP [cytosol] + H+ [cytosol] + Pi [cytosol] + 1-Linoleoylglycerophosphocholine (Delta 9,12) [extracellular] | several | 3.6.3.44, 3.6.3.1 | ABCB4 or ATP8B1 or ATP8B2 or ABCA1 or ATP10A | 9070263, 11355874, 25947375 Closed in the default model.
Transport of 1-Linoleoylglycerophosphocholine (Delta 9, 12), Vescicular | 1-Linoleoylglycerophosphocholine (Delta 9,12) [extracellular] => 1-Linoleoylglycerophosphocholine (Delta 9,12) [cytosol] | several | 3.6.3.44, 3.6.3.1 | - | 10856719 Closed in the default model.
Transport of 1-Myristoylglycerophosphocholine | ATP [cytosol] + H2O [cytosol] + 1-Myristoylglycerophosphocholine [cytosol] => ADP [cytosol] + H+ [cytosol] + Pi [cytosol] + 1-Myristoylglycerophosphocholine [extracellular] | several | 3.6.3.44, 3.6.3.1 | ABCB4 or ATP8B1 or ATP8B2 or ABCA1 or ATP10A | 9070263, 11355874, 25947375 Closed in the default model.
Transport of 1-Myristoylglycerophosphocholine, Vescicular | 1-Myristoylglycerophosphocholine [extracellular] => 1-Myristoylglycerophosphocholine [cytosol] | several | - | - | 10856719 Closed in the default model.
Transport of 1-Pentadecanoylglycerophosphocholine, Sn1-Lpc (15:0) | ATP [cytosol] + H2O [cytosol] + 1-Pentadecanoylglycerophosphocholine, Sn1-Lpc (15:0) [cytosol] => ADP [cytosol] + H+ [cytosol] + Pi [cytosol] + 1-Pentadecanoylglycerophosphocholine, Sn1-Lpc (15:0) [extracellular] | several | 3.6.3.44, 3.6.3.1 | ABCB4 or ATP8B1 or ATP8B2 or ABCA1 or ATP10A | 9070263, 11355874, 25947375 Closed in the default model.
Transport of 1-Pentadecanoylglycerophosphocholine, Sn1-Lpc (15:0), Vescicular | 1-Pentadecanoylglycerophosphocholine, Sn1-Lpc (15:0) [extracellular] => 1-Pentadecanoylglycerophosphocholine, Sn1-Lpc (15:0) [cytosol] | several | - | - | 10856719 Closed in the default model.
Transport of 1-Octadeca-Trienoylglycerophosphocholine, Sn1-Lpc (18:3, Delta 9, 12, 15) | ATP [cytosol] + H2O [cytosol] + 1-Octadeca-Trienoylglycerophosphocholine, Sn1-Lpc (18:3, Delta 9, 12, 15) [cytosol] => ADP [cytosol] + H+ [cytosol] + Pi [cytosol] + 1-Octadeca-Trienoylglycerophosphocholine, Sn1-Lpc (18:3, Delta 9, 12, 15) [extracellular] | several | 3.6.3.44, 3.6.3.1 | ABCB4 or ATP8B1 or ATP8B2 or ABCA1 or ATP10A | 9070263, 11355874, 25947375 Closed in the default model.
Transport of 1-Octadeca-Trienoylglycerophosphocholine, Sn1-Lpc (18:3, Delta 9, 12, 15), Vescicular | 1-Octadeca-Trienoylglycerophosphocholine, Sn1-Lpc (18:3, Delta 9, 12, 15) [extracellular] => 1-Octadeca-Trienoylglycerophosphocholine, Sn1-Lpc (18:3, Delta 9, 12, 15) [cytosol] | several | - | - | 10856719 Closed in the default model.
Transport of 1-Octadeca-Trienoylglycerophosphocholine, Sn1-Lpc (18:3, Delta 6, 9, 12) | ATP [cytosol] + H2O [cytosol] + 1-Octadeca-Trienoylglycerophosphocholine, Sn1-Lpc (18:3, Delta 6, 9, 12) [cytosol] => ADP [cytosol] + H+ [cytosol] + Pi [cytosol] + 1-Octadeca-Trienoylglycerophosphocholine, Sn1-Lpc (18:3, Delta 6, 9, 12) [extracellular] | several | 3.6.3.44, 3.6.3.1 | ABCB4 or ATP8B1 or ATP8B2 or ABCA1 or ATP10A | 9070263, 11355874, 25947375 Closed in the default model.
Transport of 1-Octadeca-Trienoylglycerophosphocholine, Sn1-Lpc (18:3, Delta 6, 9, 12), Vescicular | 1-Octadeca-Trienoylglycerophosphocholine, Sn1-Lpc (18:3, Delta 6, 9, 12) [extracellular] => 1-Octadeca-Trienoylglycerophosphocholine, Sn1-Lpc (18:3, Delta 6, 9, 12) [cytosol] | several | - | - | 10856719 Closed in the default model.
Transport of 1-NoNADecanoylglycerophosphocholine, Sn1-Lpc (19:0) | ATP [cytosol] + H2O [cytosol] + 1-Nonadecanoylglycerophosphocholine, Sn1-Lpc (19:0) [cytosol] => ADP [cytosol] + H+ [cytosol] + Pi [cytosol] + 1-Nonadecanoylglycerophosphocholine, Sn1-Lpc (19:0) [extracellular] | several | 3.6.3.44, 3.6.3.1 | ABCB4 or ATP8B1 or ATP8B2 or ABCA1 or ATP10A | 9070263, 11355874, 25947375 Closed in the default model.
Transport of 1-NoNADecanoylglycerophosphocholine, Sn1-Lpc (19:0), Vescicular | 1-Nonadecanoylglycerophosphocholine, Sn1-Lpc (19:0) [extracellular] => 1-Nonadecanoylglycerophosphocholine, Sn1-Lpc (19:0) [cytosol] | several | 3.6.3.44, 3.6.3.1 | - | 10856719 Closed in the default model.
Transport of 1-Eicosenoylglycerophosphocholine (Delta 11) , Sn1-Lpc (20:1) | ATP [cytosol] + H2O [cytosol] + 1-Eicosenoylglycerophosphocholine (Delta 11) ,Sn1-Lpc (20:1) [cytosol] => ADP [cytosol] + H+ [cytosol] + Pi [cytosol] + 1-Eicosenoylglycerophosphocholine (Delta 11) ,Sn1-Lpc (20:1) [extracellular] | several | 3.6.3.44, 3.6.3.1 | ABCB4 or ATP8B1 or ATP8B2 or ABCA1 or ATP10A | 9070263, 11355874, 25947375 Closed in the default model.
Transport of 1-Eicosenoylglycerophosphocholine (Delta 11) , Sn1-Lpc (20:1), Vescicular | 1-Eicosenoylglycerophosphocholine (Delta 11) ,Sn1-Lpc (20:1) [extracellular] => 1-Eicosenoylglycerophosphocholine (Delta 11) ,Sn1-Lpc (20:1) [cytosol] | several | 3.6.3.44, 3.6.3.1 | - | 10856719 Closed in the default model.
Transport of 1-Dihomo-Linolenoylglycerophosphocholine (20:3, Delta 8, 11, 14), Lysopc A C20:3 | ATP [cytosol] + H2O [cytosol] + 1-Dihomo-Linolenoylglycerophosphocholine (20:3, Delta 8, 11, 14), Lysopc A C20:3 [cytosol] => ADP [cytosol] + H+ [cytosol] + Pi [cytosol] + 1-Dihomo-Linolenoylglycerophosphocholine (20:3, Delta 8, 11, 14), Lysopc A C20:3 [extracellular] | several | 3.6.3.44, 3.6.3.1 | ABCB4 or ATP8B1 or ATP8B2 or ABCA1 or ATP10A | 9070263, 11355874, 25947375 Closed in the default model.
Transport of 1-Dihomo-Linolenoylglycerophosphocholine (20:3, Delta 8, 11, 14), Lysopc A C20:3, Vescicular | 1-Dihomo-Linolenoylglycerophosphocholine (20:3, Delta 8, 11, 14), Lysopc A C20:3 [extracellular] => 1-Dihomo-Linolenoylglycerophosphocholine (20:3, Delta 8, 11, 14), Lysopc A C20:3 [cytosol] | several | 3.6.3.44, 3.6.3.1 | - | 10856719 Closed in the default model.
Transport of 1-Eicosatetraenoylglycerophosphocholine (Delta 8, 11, 14, 17), Sn1-Lpc (20:4) | ATP [cytosol] + H2O [cytosol] + 1-Eicosatetraenoylglycerophosphocholine (Delta 8, 11, 14, 17), Sn1-Lpc (20:4) [cytosol] => ADP [cytosol] + H+ [cytosol] + Pi [cytosol] + 1-Eicosatetraenoylglycerophosphocholine (Delta 8, 11, 14, 17), Sn1-Lpc (20:4) [extracellular] | several | 3.6.3.44, 3.6.3.1 | ABCB4 or ATP8B1 or ATP8B2 or ABCA1 or ATP10A | 9070263, 11355874, 25947375 Closed in the default model.
Transport of 1-Eicosatetraenoylglycerophosphocholine (Delta 8, 11, 14, 17), Sn1-Lpc (20:4), Vescicular | 1-Eicosatetraenoylglycerophosphocholine (Delta 8, 11, 14, 17), Sn1-Lpc (20:4) [extracellular] => 1-Eicosatetraenoylglycerophosphocholine (Delta 8, 11, 14, 17), Sn1-Lpc (20:4) [cytosol] | several | 3.6.3.44, 3.6.3.1 | - | 10856719 Closed in the default model.
Transport of 1-Eicosapentenoylglycerophosphocholine (Delta 5, 8, 11, 14, 17), Sn1-Lpc (20:5) | ATP [cytosol] + H2O [cytosol] + 1-Eicosapentenoylglycerophosphocholine (Delta 5, 8, 11, 14, 17), Sn1-Lpc (20:5) [cytosol] => ADP [cytosol] + H+ [cytosol] + Pi [cytosol] + 1-Eicosapentenoylglycerophosphocholine (Delta 5, 8, 11, 14, 17), Sn1-Lpc (20:5) [extracellular] | several | 3.6.3.44, 3.6.3.1 | ABCB4 or ATP8B1 or ATP8B2 or ABCA1 or ATP10A | 9070263, 11355874, 25947375 Closed in the default model.
Transport of 1-Eicosapentenoylglycerophosphocholine (Delta 5, 8, 11, 14, 17), Sn1-Lpc (20:5), Vescicular | 1-Eicosapentenoylglycerophosphocholine (Delta 5, 8, 11, 14, 17), Sn1-Lpc (20:5) [extracellular] => 1-Eicosapentenoylglycerophosphocholine (Delta 5, 8, 11, 14, 17), Sn1-Lpc (20:5) [cytosol] | several | 3.6.3.44, 3.6.3.1 | - | 10856719 Closed in the default model.
Transport of 1-Docosatetraenoylglycerophosphocholine (Delta 7, 10, 13, 16), Sn1-Lpc (22:4) | ATP [cytosol] + H2O [cytosol] + 1-Docosatetraenoylglycerophosphocholine (Delta 7, 10, 13, 16), Sn1-Lpc (22:4) [cytosol] => ADP [cytosol] + H+ [cytosol] + Pi [cytosol] + 1-Docosatetraenoylglycerophosphocholine (Delta 7, 10, 13, 16), Sn1-Lpc (22:4) [extracellular] | several | 3.6.3.44, 3.6.3.1 | ABCB4 or ATP8B1 or ATP8B2 or ABCA1 or ATP10A | 9070263, 11355874, 25947375 Closed in the default model.
Transport of 1-Docosatetraenoylglycerophosphocholine (Delta 7, 10, 13, 16), Sn1-Lpc (22:4), Vescicular | 1-Docosatetraenoylglycerophosphocholine (Delta 7, 10, 13, 16), Sn1-Lpc (22:4) [extracellular] => 1-Docosatetraenoylglycerophosphocholine (Delta 7, 10, 13, 16), Sn1-Lpc (22:4) [cytosol] | several | 3.6.3.44, 3.6.3.1 | - | 10856719 Closed in the default model.
Transport of 1-Docosapentenoylglycerophosphocholine (Delta 7, 10, 13, 16, 19), Sn1-Lpc (22:5)-W3 | ATP [cytosol] + H2O [cytosol] + 1-Docosapentenoylglycerophosphocholine (Delta 7, 10, 13, 16, 19), Sn1-Lpc (22:5)-W3 [cytosol] => ADP [cytosol] + H+ [cytosol] + Pi [cytosol] + 1-Docosapentenoylglycerophosphocholine (Delta 7, 10, 13, 16, 19), Sn1-Lpc (22:5)-W3 [extracellular] | several | 3.6.3.44, 3.6.3.1 | ABCB4 or ATP8B1 or ATP8B2 or ABCA1 or ATP10A | 9070263, 11355874, 25947375 Closed in the default model.
Transport of 1-Docosapentenoylglycerophosphocholine (Delta 7, 10, 13, 16, 19), Sn1-Lpc (22:5)-W3, Vescicular | 1-Docosapentenoylglycerophosphocholine (Delta 7, 10, 13, 16, 19), Sn1-Lpc (22:5)-W3 [extracellular] => 1-Docosapentenoylglycerophosphocholine (Delta 7, 10, 13, 16, 19), Sn1-Lpc (22:5)-W3 [cytosol] | several | 3.6.3.44, 3.6.3.1 | - | 10856719 Closed in the default model.
Transport of 1-Docosapentenoylglycerophosphocholine (Delta 4, 7, 10, 13, 16), Sn1-Lpc (22:5)-W6 | ATP [cytosol] + H2O [cytosol] + 1-Docosapentenoylglycerophosphocholine (Delta 4, 7, 10, 13, 16), Sn1-Lpc (22:5)-W6 [cytosol] => ADP [cytosol] + H+ [cytosol] + Pi [cytosol] + 1-Docosapentenoylglycerophosphocholine (Delta 4, 7, 10, 13, 16), Sn1-Lpc (22:5)-W6 [extracellular] | several | 3.6.3.44, 3.6.3.1 | ABCB4 or ATP8B1 or ATP8B2 or ABCA1 or ATP10A | 9070263, 11355874, 25947375 Closed in the default model.
Transport of 1-Docosapentenoylglycerophosphocholine (Delta 4, 7, 10, 13, 16), Sn1-Lpc (22:5)-W6, Vescicular | 1-Docosapentenoylglycerophosphocholine (Delta 4, 7, 10, 13, 16), Sn1-Lpc (22:5)-W6 [extracellular] => 1-Docosapentenoylglycerophosphocholine (Delta 4, 7, 10, 13, 16), Sn1-Lpc (22:5)-W6 [cytosol] | several | 3.6.3.44, 3.6.3.1 | - | 10856719 Closed in the default model.
Transport of 1-Lignocericylglycerophosphocholine (24:0), Lysopc A C24 | ATP [cytosol] + H2O [cytosol] + 1-Lignocericylglycerophosphocholine (24:0), Lysopc A C24 [cytosol] => ADP [cytosol] + H+ [cytosol] + Pi [cytosol] + 1-Lignocericylglycerophosphocholine (24:0), Lysopc A C24 [extracellular] | several | 3.6.3.44, 3.6.3.1 | ABCB4 or ATP8B1 or ATP8B2 or ABCA1 or ATP10A | 9070263, 11355874, 25947375 Closed in the default model.
Transport of 1-Lignocericylglycerophosphocholine (24:0), Lysopc A C24, Vescicular | 1-Lignocericylglycerophosphocholine (24:0), Lysopc A C24 [extracellular] => 1-Lignocericylglycerophosphocholine (24:0), Lysopc A C24 [cytosol] | several | 3.6.3.44, 3.6.3.1 | - | 10856719 Closed in the default model.
Transport of 1-Oleoylglycerophosphocholine (Delta 9) | ATP [cytosol] + H2O [cytosol] + 1-Oleoylglycerophosphocholine (Delta 9) [cytosol] => ADP [cytosol] + H+ [cytosol] + Pi [cytosol] + 1-Oleoylglycerophosphocholine (Delta 9) [extracellular] | several | 3.6.3.44, 3.6.3.1 | ABCB4 or ATP8B1 or ATP8B2 or ABCA1 or ATP10A | 9070263, 11355874, 25947375 Closed in the default model.
Transport of 1-Oleoylglycerophosphocholine (Delta 9), Vescicular | 1-Oleoylglycerophosphocholine (Delta 9) [extracellular] => 1-Oleoylglycerophosphocholine (Delta 9) [cytosol] | several | 3.6.3.44, 3.6.3.1 | - | 10856719 Closed in the default model.
Transport of 1-Palmitoleoylglycerophosphocholine (Delta 9) | ATP [cytosol] + H2O [cytosol] + 1-Palmitoleoylglycerophosphocholine (Delta 9) [cytosol] => ADP [cytosol] + H+ [cytosol] + Pi [cytosol] + 1-Palmitoleoylglycerophosphocholine (Delta 9) [extracellular] | several | 3.6.3.44, 3.6.3.1 | ABCB4 or ATP8B1 or ATP8B2 or ABCA1 or ATP10A | 9070263, 11355874, 25947375 Closed in the default model.
Transport of 1-Palmitoleoylglycerophosphocholine (Delta 9), Vescicular | 1-Palmitoleoylglycerophosphocholine (Delta 9) [extracellular] => 1-Palmitoleoylglycerophosphocholine (Delta 9) [cytosol] | several | 3.6.3.44, 3.6.3.1 | - | 10856719 Closed in the default model.
Transport of 1-Stearoylglycerophosphocholine | ATP [cytosol] + H2O [cytosol] + 1-Stearoylglycerophosphocholine [cytosol] => ADP [cytosol] + H+ [cytosol] + Pi [cytosol] + 1-Stearoylglycerophosphocholine [extracellular] | several | 3.6.3.44, 3.6.3.1 | ABCB4 or ATP8B1 or ATP8B2 or ABCA1 or ATP10A | 9070263, 11355874, 25947375 Closed in the default model.
Transport of 1-Stearoylglycerophosphocholine, Vescicular | 1-Stearoylglycerophosphocholine [extracellular] => 1-Stearoylglycerophosphocholine [cytosol] | several | 3.6.3.44, 3.6.3.1 | - | 10856719 Closed in the default model.
Transport of 1-Didecanoylglycerophosphoethanolamine (C12:0 Pe) | ATP [cytosol] + H2O [cytosol] + 1-Didecanoylglycerophosphoethanolamine (C12:0 Pe) [cytosol] => ADP [cytosol] + H+ [cytosol] + Pi [cytosol] + 1-Didecanoylglycerophosphoethanolamine (C12:0 Pe) [extracellular] | several | 3.6.3.1 | ATP11A or ATP11C | 25947375
Transport of 1-Didecanoylglycerophosphoethanolamine (C12:0 Pe), Vescicular | 1-Didecanoylglycerophosphoethanolamine (C12:0 Pe) [extracellular] => 1-Didecanoylglycerophosphoethanolamine (C12:0 Pe) [cytosol] | several | 3.6.3.44, 3.6.3.1 | - | 10856719
Transport of 1-Tridecanoylglycerophosphoethanolamine (C13:0 Pe) | ATP [cytosol] + H2O [cytosol] + 1-Tridecanoylglycerophosphoethanolamine (C13:0 Pe) [cytosol] => ADP [cytosol] + H+ [cytosol] + Pi [cytosol] + 1-Tridecanoylglycerophosphoethanolamine (C13:0 Pe) [extracellular] | several | 3.6.3.1 | ATP11A or ATP11C | 25947375
Transport of 1-Tridecanoylglycerophosphoethanolamine (C13:0 Pe), Vescicular | 1-Tridecanoylglycerophosphoethanolamine (C13:0 Pe) [extracellular] => 1-Tridecanoylglycerophosphoethanolamine (C13:0 Pe) [cytosol] | several | 3.6.3.44, 3.6.3.1 | - | 10856719
Transport of 1-Myristoylglycerophosphoethanolamine (C14:0 Pe) | ATP [cytosol] + H2O [cytosol] + 1-Myristoylglycerophosphoethanolamine (C14:0 Pe) [cytosol] => ADP [cytosol] + H+ [cytosol] + Pi [cytosol] + 1-Myristoylglycerophosphoethanolamine (C14:0 Pe) [extracellular] | several | 3.6.3.1 | ATP11A or ATP11C | 25947375
Transport of 1-Myristoylglycerophosphoethanolamine (C14:0 Pe), Vescicular | 1-Myristoylglycerophosphoethanolamine (C14:0 Pe) [extracellular] => 1-Myristoylglycerophosphoethanolamine (C14:0 Pe) [cytosol] | several | 3.6.3.44, 3.6.3.1 | - | 10856719
Transport of 1-Pentadecanoylglycerophosphoethanolamine (C15:0 Pe) | ATP [cytosol] + H2O [cytosol] + 1-Pentadecanoylglycerophosphoethanolamine (C15:0 Pe) [cytosol] => ADP [cytosol] + H+ [cytosol] + Pi [cytosol] + 1-Pentadecanoylglycerophosphoethanolamine (C15:0 Pe) [extracellular] | several | 3.6.3.1 | ATP11A or ATP11C | 25947375
Transport of 1-Pentadecanoylglycerophosphoethanolamine (C15:0 Pe), Vescicular | 1-Pentadecanoylglycerophosphoethanolamine (C15:0 Pe) [extracellular] => 1-Pentadecanoylglycerophosphoethanolamine (C15:0 Pe) [cytosol] | several | 3.6.3.44, 3.6.3.1 | - | 10856719
Transport of 1-Hexadecenoylglycerophosphoethanolamine (C16:1 Pe, Delta 9) | ATP [cytosol] + H2O [cytosol] + 1-Hexadecenoylglycerophosphoethanolamine (C16:1 Pe, Delta 9) [cytosol] => ADP [cytosol] + H+ [cytosol] + Pi [cytosol] + 1-Hexadecenoylglycerophosphoethanolamine (C16:1 Pe, Delta 9) [extracellular] | several | 3.6.3.1 | ATP11A or ATP11C | 25947375
Transport of 1-Hexadecenoylglycerophosphoethanolamine (C16:1 Pe, Delta 9), Vescicular | 1-Hexadecenoylglycerophosphoethanolamine (C16:1 Pe, Delta 9) [extracellular] => 1-Hexadecenoylglycerophosphoethanolamine (C16:1 Pe, Delta 9) [cytosol] | several | 3.6.3.44, 3.6.3.1 | - | 10856719
Transport of 1-Heptadecanoylglycerophosphoethanolamine (C17:0 Pe) | ATP [cytosol] + H2O [cytosol] + 1-Heptadecanoylglycerophosphoethanolamine (C17:0 Pe) [cytosol] => ADP [cytosol] + H+ [cytosol] + Pi [cytosol] + 1-Heptadecanoylglycerophosphoethanolamine (C17:0 Pe) [extracellular] | several | 3.6.3.1 | ATP11A or ATP11C | 25947375
Transport of 1-Heptadecanoylglycerophosphoethanolamine (C17:0 Pe), Vescicular | 1-Heptadecanoylglycerophosphoethanolamine (C17:0 Pe) [extracellular] => 1-Heptadecanoylglycerophosphoethanolamine (C17:0 Pe) [cytosol] | several | 3.6.3.44, 3.6.3.1 | - | 10856719
1-Eicosatrienoylglycerophosphoethanolamine (Delta 11, 14, 17), Lpe (20:3) | ATP [cytosol] + H2O [cytosol] + 1-Eicosatrienoylglycerophosphoethanolamine (Delta 11, 14, 17), Lpe (20:3) [cytosol] => ADP [cytosol] + H+ [cytosol] + Pi [cytosol] + 1-Eicosatrienoylglycerophosphoethanolamine (Delta 11, 14, 17), Lpe (20:3) [extracellular] | several | 3.6.3.1 | ATP11A or ATP11C | 25947375
1-Eicosatrienoylglycerophosphoethanolamine (Delta 11, 14, 17), Lpe (20:3), Vescicular | 1-Eicosatrienoylglycerophosphoethanolamine (Delta 11, 14, 17), Lpe (20:3) [extracellular] => 1-Eicosatrienoylglycerophosphoethanolamine (Delta 11, 14, 17), Lpe (20:3) [cytosol] | several | 3.6.3.44, 3.6.3.1 | - | 10856719
Transport of 1-Docosahexenoylglyceroethanolamine (Delta 4, 7, 10, 13, 16, 19), Lpe (22:6) | ATP [cytosol] + H2O [cytosol] + 1-Docosahexenoylglyceroethanolamine (Delta 4, 7, 10, 13, 16, 19), Lpe (22:6) [cytosol] => ADP [cytosol] + H+ [cytosol] + Pi [cytosol] + 1-Docosahexenoylglyceroethanolamine (Delta 4, 7, 10, 13, 16, 19), Lpe (22:6) [extracellular] | several | 3.6.3.1 | ATP11A or ATP11C | 25947375
Transport of 1-Docosahexenoylglyceroethanolamine (Delta 4, 7, 10, 13, 16, 19), Lpe (22:6), Vescicular | 1-Docosahexenoylglyceroethanolamine (Delta 4, 7, 10, 13, 16, 19), Lpe (22:6) [extracellular] => 1-Docosahexenoylglyceroethanolamine (Delta 4, 7, 10, 13, 16, 19), Lpe (22:6) [cytosol] | several | 3.6.3.44, 3.6.3.1 | - | 10856719
Transport of 2-Linoleoylglycerophosphoethanolamine | ATP [cytosol] + H2O [cytosol] + 2-Linoleoylglycerophosphoethanolamine [cytosol] => ADP [cytosol] + H+ [cytosol] + Pi [cytosol] + 2-Linoleoylglycerophosphoethanolamine [extracellular] | several | 3.6.3.1 | ATP11A or ATP11C | 25947375
Transport of 2-Linoleoylglycerophosphoethanolamine, Vescicular | 2-Linoleoylglycerophosphoethanolamine [extracellular] => 2-Linoleoylglycerophosphoethanolamine [cytosol] | several | 3.6.3.44, 3.6.3.1 | - | 10856719
Transport of 1-Arachidonoyl-Sn-Glycero-3-Phosphoethanolamine | ATP [cytosol] + H2O [cytosol] + 1-Arachidonoyl-Sn-Glycero-3-Phosphoethanolamine [cytosol] => ADP [cytosol] + H+ [cytosol] + Pi [cytosol] + 1-Arachidonoyl-Sn-Glycero-3-Phosphoethanolamine [extracellular] | several | 3.6.3.1 | ATP11A or ATP11C | 25947375
Transport of 1-Arachidonoyl-Sn-Glycero-3-Phosphoethanolamine, Vescicular | 1-Arachidonoyl-Sn-Glycero-3-Phosphoethanolamine [extracellular] => 1-Arachidonoyl-Sn-Glycero-3-Phosphoethanolamine [cytosol] | several | 3.6.3.44, 3.6.3.1 | - | 10856719
Transport of 1-Dihomo-Linolenoylglycerophosphoethanolamine (20:3, Delta 8, 11, 14) | ATP [cytosol] + H2O [cytosol] + 1-Dihomo-Linolenoylglycerophosphoethanolamine (20:3, Delta 8, 11, 14) [cytosol] => ADP [cytosol] + H+ [cytosol] + Pi [cytosol] + 1-Dihomo-Linolenoylglycerophosphoethanolamine (20:3, Delta 8, 11, 14) [extracellular] | several | 3.6.3.1 | ATP11A or ATP11C | 25947375
Transport of 1-Dihomo-Linolenoylglycerophosphoethanolamine (20:3, Delta 8, 11, 14), Vescicular | 1-Dihomo-Linolenoylglycerophosphoethanolamine (20:3, Delta 8, 11, 14) [extracellular] => 1-Dihomo-Linolenoylglycerophosphoethanolamine (20:3, Delta 8, 11, 14) [cytosol] | several | 3.6.3.44, 3.6.3.1 | - | 10856719
Transport of 1-Linoleoylglycerophosphoethanolamine (Delta 9, 12) | ATP [cytosol] + H2O [cytosol] + 1-Linoleoylglycerophosphoethanolamine (Delta 9,12) [cytosol] => ADP [cytosol] + H+ [cytosol] + Pi [cytosol] + 1-Linoleoylglycerophosphoethanolamine (Delta 9,12) [extracellular] | several | 3.6.3.1 | ATP11A or ATP11C | 25947375
Transport of 1-Linoleoylglycerophosphoethanolamine (Delta 9, 12), Vescicular | 1-Linoleoylglycerophosphoethanolamine (Delta 9,12) [extracellular] => 1-Linoleoylglycerophosphoethanolamine (Delta 9,12) [cytosol] | several | 3.6.3.44, 3.6.3.1 | - | 10856719
Transport of 1-Palmitoylglycerophosphoethanolamine | ATP [cytosol] + H2O [cytosol] + 1-Palmitoylglycerophosphoethanolamine [cytosol] => ADP [cytosol] + H+ [cytosol] + Pi [cytosol] + 1-Palmitoylglycerophosphoethanolamine [extracellular] | several | 3.6.3.1 | ATP11A or ATP11C | 25947375
Transport of 1-Palmitoylglycerophosphoethanolamine, Vescicular | 1-Palmitoylglycerophosphoethanolamine [extracellular] => 1-Palmitoylglycerophosphoethanolamine [cytosol] | several | 3.6.3.1 | - | 10856719
Transport of 1-Oleoylglycerophosphoethanolamine (Delta 9) | ATP [cytosol] + H2O [cytosol] + 1-Oleoylglycerophosphoethanolamine (Delta 9) [cytosol] => ADP [cytosol] + H+ [cytosol] + Pi [cytosol] + 1-Oleoylglycerophosphoethanolamine (Delta 9) [extracellular] | several | 3.6.3.1 | ATP11A or ATP11C | 25947375
Transport of 1-Oleoylglycerophosphoethanolamine (Delta 9), Vescicular | 1-Oleoylglycerophosphoethanolamine (Delta 9) [extracellular] => 1-Oleoylglycerophosphoethanolamine (Delta 9) [cytosol] | several | 3.6.3.1 | - | 10856719
Transport of 1-Palmitoylglycerophosphocholine | ATP [cytosol] + H2O [cytosol] + 1-Palmitoylglycerophosphocholine [cytosol] => ADP [cytosol] + H+ [cytosol] + Pi [cytosol] + 1-Palmitoylglycerophosphocholine [extracellular] | several | 3.6.3.44, 3.6.3.1 | ABCB4 or ATP8B1 or ATP8B2 or ABCA1 or ATP10A | 9070263, 11355874, 25947375 Closed in the default model.
Transport of 1-Palmitoylglycerophosphocholine, Vescicular | 1-Palmitoylglycerophosphocholine [extracellular] => 1-Palmitoylglycerophosphocholine [cytosol] | several | 3.6.3.44, 3.6.3.1 | - | 10856719 Closed in the default model.
Transport of 1-Stearoylglycerophosphoethanolamine | ATP [cytosol] + H2O [cytosol] + 1-Stearoylglycerophosphoethanolamine [cytosol] => ADP [cytosol] + H+ [cytosol] + Pi [cytosol] + 1-Stearoylglycerophosphoethanolamine [extracellular] | several | 3.6.3.1 | ATP11A or ATP11C | 25947375
Transport of 1-Stearoylglycerophosphoethanolamine, Vescicular | 1-Stearoylglycerophosphoethanolamine [extracellular] => 1-Stearoylglycerophosphoethanolamine [cytosol] | several | 3.6.3.1 | - | 10856719
Transport of Sphingomyelin (D18:0/24:1) | Sm (D18:0/24:1), Sphingomyelin [cytosol] => Sm (D18:0/24:1), Sphingomyelin [extracellular] | several | - | - | - Closed in the default model.
Transport of Sphingomyelin (D18:0/24:1) Vescicular Transport | Sm (D18:0/24:1), Sphingomyelin [extracellular] => Sm (D18:0/24:1), Sphingomyelin [cytosol] | several | 3.6.3.1 | - | 11581500, 10856719
Transport of Sphingomyelin (D18:0/24:1), Active Transport | ATP [cytosol] + H2O [cytosol] + Sm (D18:0/24:1), Sphingomyelin [cytosol] => ADP [cytosol] + H+ [cytosol] + Pi [cytosol] + Sm (D18:0/24:1), Sphingomyelin [extracellular] | several | 3.6.3.44 | ABCB1 or ABCC1 | -